A KEGG organism pathway
Organism: Bacillus cereus F837/76 (Prokaryotes > Bacteria > Bacilli > Bacillus)
Derived from the reference map by orthology, which does not show that the pathway is active here.

[Reactions]
* Chloroacetic acid => Glycolate. Chloroacetic acid + H2O <=> Glycolate + Hydrochloric acid (R05287, EC 3.8.1.2). Catalysed by 2-haloacid dehalogenase: bcf_16560, bcf_27155.
* 4-Chlorocatechol => 5-Chloro-2-hydroxymuconic semialdehyde. 4-Chlorocatechol + Oxygen <=> 5-Chloro-2-hydroxymuconic semialdehyde (R05406, EC 1.13.11.2). Catalysed by catechol 2,3-dioxygenase: bcf_17400, bcf_21685.

Name of this pathway: Chlorocyclohexane and chlorobenzene degradation - Bacillus cereus F837/76
KEGG pathway bcf00361
Class: Metabolism > Xenobiotics biodegradation and metabolism
